KBase model GCF_001698225.1: Ubiquinone and other terpenoid-quinone biosynthesis
Organism: Gordonia terrae
16 reactions and 13 genes.
The model file names no subsystems; reactions are grouped by the subsystem or pathway that their identifiers have in BiGG, VMH, KEGG or MetaCyc, so a group may be only a fragment of its pathway.

- 2-Oxoglutarate + L-Tyrosine <-> L-Glutamate + p-hydroxyphenylpyruvate in the cytosol. L-Tyrosine:2-oxoglutarate aminotransferase (EC 2.6.1.1, 2.6.1.5, 2.6.1.57), encoded by (BCM27_RS21065 and BCM27_RS06570 and BCM27_RS18295 and pdxR and BCM27_RS02650) or (hisC and BCM27_RS15165).
- Chorismate <-> Isochorismate in the cytosol. Chorismate hydroxymutase (EC 5.4.4.2, 5.4.99.6), encoded by BCM27_RS20790.
- 2-Oxoglutarate + H+ + Isochorismate -> CO2 + 2-Succinyl-5-enolpyruvyl-6-hydroxy-3-cyclohexene-1-carboxylate in the cytosol. 2-succinyl-5-enolpyruvyl-6-hydroxy-3-cyclohexene-1-carboxylate synthase (EC 2.2.1.9), encoded by menD.
- 2-Succinyl-5-enolpyruvyl-6-hydroxy-3-cyclohexene-1-carboxylate -> Pyruvate + SHCHC in the cytosol. 2-succinyl-6-hydroxy-2,4-cyclohexadiene-1-carboxylate synthase (EC 4.2.99.20), no gene assigned.
- SHCHC -> H2O + Succinylbenzoate in the cytosol. (1R,6R)-6-hydroxy-2-succinylcyclohexa-2,4-diene-1-carboxylate hydrolyase (2-succinylbenzoate-forming) (EC 4.2.1.113), encoded by BCM27_RS19645.
- ATP + CoA + Succinylbenzoate -> PPi + AMP + H+ + Succinylbenzoyl-CoA in the cytosol. O-Succinylbenzoate:CoA ligase (AMP-forming) (EC 6.2.1.26), encoded by menE.
- Succinylbenzoyl-CoA -> CoA + 1-4-Dihydroxy-2-naphthoate in the cytosol. O-Succinylbenzoyl-CoA 1,4-dihydroxy-2-naphthoate-lyase (EC 4.1.3.36), encoded by BCM27_RS05790.
- H+ + Succinylbenzoyl-CoA -> H2O + 1,4-Dihydroxy-2-naphthoyl-CoA in the cytosol. 4-(2-carboxyphenyl)-4-oxobutanoyl-CoA dehydratase (cyclizing) (EC 4.1.3.36), encoded by BCM27_RS05790.
- Chorismate -> Pyruvate + 4-Hydroxybenzoate in the cytosol. chorismate pyruvate-lyase (4-hydroxybenzoate-forming) (EC 4.1.3.40), no gene assigned.
- 4-Hydroxybenzoate + Farnesylfarnesylgeraniol -> PPi + H+ + 3-Octaprenyl-4-hydroxybenzoate in the cytosol. all-trans-octaprenyl-diphosphate:4-hydroxybenzoate 3-octaprenyltransferase (EC 2.5.1.-, 2.5.1.39), no gene assigned.
- H+ + 3-Octaprenyl-4-hydroxybenzoate -> CO2 + 2-Octaprenylphenol in the cytosol. 3-octaprenyl-4-hydroxybenzoate carboxy-lyase (EC 4.1.1.-), no gene assigned.
- NADPH + O2 + H+ + 2-Octaprenylphenol -> H2O + NADP + 2-Octaprenyl-6-hydroxyphenol in the cytosol. rxn03394 (EC 1.14.13.-), encoded by BCM27_RS23735.
- S-Adenosyl-L-methionine + 2-Octaprenyl-6-hydroxyphenol -> S-Adenosyl-homocysteine + H+ + 2-Octaprenyl-6-methoxyphenol in the cytosol. S-adenosyl-L-methionine:3-(all-trans-octaprenyl)benzene-1,2-diol 2-O-methyltransferase (EC 2.1.1.222), no gene assigned.
- S-Adenosyl-L-methionine + 2-Octaprenyl-6-methoxy-1,4-benzoquinone -> S-Adenosyl-homocysteine + H+ + 2-Octaprenyl-3-methyl-6-methoxy-1,4-benzoquinone in the cytosol. rxn03397_c0 (EC 2.1.1.201), no gene assigned.
- NADPH + O2 + H+ + 2-Octaprenyl-3-methyl-6-methoxy-1,4-benzoquinone -> H2O + NADP + 2-Octaprenyl-3-methyl-5-hydroxy-6-methoxy-1,4-benzoquinone in the cytosol. 2-Octaprenyl-3-methyl-6-methoxy-1,4-benzoquinone ,NADPH2:oxygen oxidoreductase (EC 1.14.13.-), no gene assigned.
- S-Adenosyl-L-methionine + 2-Octaprenyl-3-methyl-5-hydroxy-6-methoxy-1,4-benzoquinone -> S-Adenosyl-homocysteine + H+ + Ubiquinone-8 in the cytosol. 3-demethylubiquinone-9 3-o-methyltransferase (EC 2.1.1.64), no gene assigned.

Genes: BCM27_RS05790, BCM27_RS21065, BCM27_RS06570, BCM27_RS18295, pdxR, BCM27_RS02650, hisC, BCM27_RS15165, menD, BCM27_RS23735, menE, BCM27_RS20790, BCM27_RS19645